Lysine biosynthesis in Apilactobacillus kunkeei
Subsystem of Lactobacillus kunkeei strain LAko (Tjmoutinho/Lactobacillus), a genome-scale metabolic model of Apilactobacillus kunkeei. It holds 7 reactions and 4 genes.
The model file names no subsystems; reactions are grouped by the subsystem or pathway that their identifiers have in BiGG, VMH, KEGG or MetaCyc, so a group may be only a fragment of its pathway.

1. N6-Acetyl-LL-2,6-diaminoheptanedioate amidohydrolase (rxn01972_c), EC 3.5.1.47
   H2O + N-acetyl-LL-2,6-diaminopimelate <-> Acetate + LL-2,6-Diaminopimelate  (cytosol)
   Genes: 148814_._8_._peg_._1096

2. LL-2,6-Diaminoheptanedioate 2-epimerase (rxn01974_c), EC 5.1.1.7
   LL-2,6-Diaminopimelate <-> meso-2,6-Diaminopimelate  (cytosol)
   Genes: 148814_._8_._peg_._1100

3. meso-2,6-diaminoheptanedioate carboxy-lyase (L-lysine-forming) (rxn00313_c), EC 4.1.1.20
   H+ + meso-2,6-Diaminopimelate <-> CO2 + L-Lysine  (cytosol)
   Genes: 148814_._8_._peg_._1098

4. UDP-N-acetylmuramoyl-L-alanyl-D-glutamate:(L)-meso-2,6-diaminoheptanedioate gamma-ligase (ADP-forming) (rxn02011_c), EC 6.3.2.13
   ATP + meso-2,6-Diaminopimelate + UDP-N-acetylmuramoyl-L-alanyl-D-glutamate -> ADP + Phosphate + H+ + UDP-N-acetylmuramoyl-L-alanyl-D-gamma-glutamyl-meso-2-6-diaminopimelate  (cytosol)

5. UDP-N-acetylmuramoyl-L-alanyl-D-glutamyl-meso-2,6-diaminoheptanedioate:D-alanyl-D-alanine ligase(ADP-forming) (rxn03164_c), EC 6.3.2.10, 6.3.2.15
   ATP + Ala-Ala + UDP-N-acetylmuramoyl-L-alanyl-D-gamma-glutamyl-meso-2-6-diaminopimelate -> ADP + Phosphate + H+ + UDP-N-acetylmuramoyl-L-alanyl-D-glutamyl-6-carboxy-L-lysyl-D-alanyl- D-alanine  (cytosol)

6. rxn03012 (rxn03012_c), EC 3.5.99.-
   L-2-Amino-6-oxopimelate -> H2O + H+ + tetrahydrodipicolinate  (cytosol)

7. Acetyl-CoA:L-2,3,4,5-tetrahydrodipicolinate N2-acetyltransferase (rxn03030_c), EC 2.3.1.89
   H2O + Acetyl-CoA + tetrahydrodipicolinate <-> CoA + L-2-Acetamido-6-oxopimelate  (cytosol)
   Genes: 148814_._8_._peg_._1097